Exchange and demand reactions in Lactiplantibacillus plantarum
Subsystem of Lactobacillus plantarum strain Nizo2757 (Tjmoutinho/Lactobacillus), a genome-scale metabolic model of Lactiplantibacillus plantarum. It holds 99 reactions.

Boundary reactions, extracellular, both ways: H+; L-methionine R-oxide; Pb; Glycine; L-alanylglycine; ala-L-Thr-L; ala-L-glu-L; Salicin; Cd2+; GLUM; D-Fructose; Glycerol-3-phosphate; H2O; L-Glutamate; Na+; Cu2+; D-Mannitol; Cys-Gly; GLCN; NH3; Fe2+; Maltose; Glycerol; Gly-Met; Phosphate; L-Methionine; Choline sulfate; Zn2+; Choline; ala-L-asp-L; Sucrose; Dulcose; Gly-Phe; D-Serine; L-Serine; Xylose; D-Methionine; N-Acetyl-D-glucosamine; Butyro-betaine; Gly-Cys; Ursin; XAN; Gly-Gln; Allantoin; Riboflavin; Sorbitol; D-Alanine; L-Malate; 2-Oxoglutarate; Cytosine; Mg; D-Mannose; Thiamin; L-Lactate; L-Lysine; BET; Gly-Tyr; fe3; Mn2+; Co2+; ARSENOBETAINE; L-Methionine S-oxide; Hg2+; Ala-Leu; gly-asp-L; D-Glucose; TRHL; D-Ribose; HYXN; crotonobetaine; gly-pro-L; Gly-Leu; BIOT; O2; gly-glu-L; Ala-Gln; Uracil; L-Glutamine; met-L-ala-L; gly-asn-L; K+; Ala-His; CELB; L-Inositol; CO2; Heme; Lanosterol; Folate; Spermidine; L-Valine; Sulfate; PAN; Cl-; Nicotinamide ribonucleotide; L-Isoleucine; Ca2+; Menaquinone 7; ocdca.

Boundary reactions, cytosol, both ways: Biomass.